# Cardiolipin Biosynthesis CL(14:1(9Z)/16:1(9Z)/18:0/22:1(13Z)) (SMP0097322, PW098345)

Organism: Drosophila melanogaster
Category: Metabolic

## Description
Cardiolipin (CL) is an important component of the inner mitochondrial membrane where it constitutes about 20% of the total lipid composition. It is essential for the optimal function of numerous enzymes that are involved in mitochondrial energy metabolism (Wikipedia). Cardiolipin biosynthesis occurs mainly in the mitochondria, but there also exists an alternative synthesis route for CDP-diacylglycerol that takes place in the endoplasmic reticulum. This second route may supplement this pathway. All membrane-localized enzymes are coloured dark green in the image. First, dihydroxyacetone phosphate (or glycerone phosphate) from glycolysis is used by the cytosolic enzyme glycerol-3-phosphate dehydrogenase [NAD(+)] to synthesize sn-glycerol 3-phosphate. Second, the mitochondrial outer membrane enzyme glycerol-3-phosphate acyltransferase esterifies an acyl-group to the sn-1 position of sn-glycerol 3-phosphate to form 1-acyl-sn-glycerol 3-phosphate (lysophosphatidic acid or LPA). Third, the enzyme 1-acyl-sn-glycerol-3-phosphate acyltransferase converts LPA into phosphatidic acid (PA or 1,2-diacyl-sn-glycerol 3-phosphate) by esterifying an acyl-group to the sn-2 position of the glycerol backbone. PA is then transferred to the inner mitochondrial membrane to continue cardiolipin synthesis. Fourth, magnesium-dependent phosphatidate cytidylyltransferase catalyzes the conversion of PA into CDP-diacylglycerol. Fifth, CDP-diacylglycerol--glycerol-3-phosphate 3-phosphatidyltransferase synthesizes phosphatidylglycerophosphate (PGP). Sixth, phosphatidylglycerophosphatase and protein-tyrosine phosphatase dephosphorylates PGP to form phosphatidylglycerol (PG). Last, cardiolipin synthase catalyzes the synthesis of cardiolipin by transferring a phosphatidyl group from a second CDP-diacylglycerol to PG. It requires a divalent metal cation cofactor.

## Proteins
Phosphatidate cytidylyltransferase (CdsA-RA, B6IDT4); BcDNA.GH07066 (mino, Q9Y137); 1-acyl-sn-glycerol-3-phosphate acyltransferase (Agpat1, Q9VYJ4); Glycerol-3-phosphate dehydrogenase [NAD(+)], cytoplasmic (Gpdh, Q9VML0); CDP-diacylglycerol--glycerol-3-phosphate 3-phosphatidyltransferase (PL D, Q9VE36); Phosphatidylglycerophosphatase and protein-tyrosine phosphatase 1 (PTPMT1, Q9VCI6); Probable cardiolipin synthase (CMP-forming) (CLS, Q9VBN4)

## Metabolites
CDP-DG(14:1(9Z)/16:1(9Z)); CDP-DG(18:0/22:1(13Z)); CL(14:1(9Z)/16:1(9Z)/18:0/22:1(13Z)); Coenzyme A; Cytidine monophosphate; Cytidine triphosphate; Dihydroxyacetone phosphate; Glycerol 3-phosphate; Hydrogen Ion; LPA(14:1(9Z)/0:0); Myristoleoyl-CoA; NAD; NADH; PA(14:1(9Z)/16:1(9Z)); PG(14:1(9Z)/16:1(9Z)); PGP(14:1(9Z)/16:1(9Z)); Palmitoleyl-CoA; Phosphate; Pyrophosphate; Water

## Reactions
1. NADH + Dihydroxyacetone phosphate + Hydrogen Ion => NAD + Glycerol 3-phosphate; enzyme: Glycerol-3-phosphate dehydrogenase [NAD(+)], cytoplasmic (Gpdh)
2. Myristoleoyl-CoA + Glycerol 3-phosphate => Coenzyme A + LPA(14:1(9Z)/0:0); enzyme: BcDNA.GH07066 (mino)
3. LPA(14:1(9Z)/0:0) + Palmitoleyl-CoA => Coenzyme A + PA(14:1(9Z)/16:1(9Z)); enzyme: 1-acyl-sn-glycerol-3-phosphate acyltransferase (Agpat1)
4. Transport: PA(14:1(9Z)/16:1(9Z)) [Mitochondrial Outer Membrane] => PA(14:1(9Z)/16:1(9Z)) [Mitochondrial Inner Membrane]
5. PA(14:1(9Z)/16:1(9Z)) + Cytidine triphosphate => CDP-DG(14:1(9Z)/16:1(9Z)) + Pyrophosphate; enzyme: Phosphatidate cytidylyltransferase (CdsA-RA); EC 2.7.7.41
6. CDP-DG(14:1(9Z)/16:1(9Z)) + Glycerol 3-phosphate => PGP(14:1(9Z)/16:1(9Z)) + Cytidine monophosphate; enzyme: CDP-diacylglycerol--glycerol-3-phosphate 3-phosphatidyltransferase (PL D); EC 2.7.8.5
7. PGP(14:1(9Z)/16:1(9Z)) + Water => PG(14:1(9Z)/16:1(9Z)) + Phosphate; enzyme: Phosphatidylglycerophosphatase and protein-tyrosine phosphatase 1 (PTPMT1)
8. PG(14:1(9Z)/16:1(9Z)) + CDP-DG(18:0/22:1(13Z)) => Cytidine monophosphate + CL(14:1(9Z)/16:1(9Z)/18:0/22:1(13Z)); enzyme: Probable cardiolipin synthase (CMP-forming) (CLS)

## Linked pathways
Glycolysis via Dihydroxyacetone phosphate